A KEGG organism pathway
Organism: Cellvibrio sp. PSBB023 (Prokaryotes > Bacteria > other Gammaproteobacteria > Cellvibrio)
Genes are placed on KEGG's reference pathway by orthology. The organism may not use every step.

Reaction sequence 1
1) Acetyl-[acyl-carrier protein] + Malonyl-[acyl-carrier protein] => Acetoacetyl-[acp]. Acetyl-[acyl-carrier protein] + Malonyl-[acyl-carrier protein] <=> Acetoacetyl-[acp] + CO2 + Acyl-carrier protein (R04355, EC 2.3.1.179, 2.3.1.41). Catalysed by 3-oxoacyl-[acyl-carrier-protein] synthase I: B0D95_12360, B0D95_14480, B0D95_17540, B0D95_18240; 3-oxoacyl-[acyl-carrier-protein] synthase II: B0D95_00720, B0D95_03905, B0D95_12295.
2) Acetoacetyl-[acp] <=> (3R)-3-Hydroxybutanoyl-[acyl-carrier protein]. (3R)-3-Hydroxybutanoyl-[acyl-carrier protein] + NADP+ <=> Acetoacetyl-[acp] + NADPH + H+ (R04533, EC 1.1.1.100). Catalysed by 3-oxoacyl-[acyl-carrier protein] reductase: B0D95_02105, fabG (B0D95_03895), B0D95_12305.
3) (3R)-3-Hydroxybutanoyl-[acyl-carrier protein] <=> But-2-enoyl-[acyl-carrier protein]. (3R)-3-Hydroxybutanoyl-[acyl-carrier protein] <=> But-2-enoyl-[acyl-carrier protein] + H2O (R04428, EC 4.2.1.59). Catalysed by 3-hydroxyacyl-[acyl-carrier protein] dehydratase / trans-2-decenoyl-[acyl-carrier protein] isomerase: B0D95_18245; 3-hydroxyacyl-[acyl-carrier-protein] dehydratase: B0D95_01700.
4) But-2-enoyl-[acyl-carrier protein] <=> Butyryl-[acp]. Butyryl-[acp] + NAD+ <=> But-2-enoyl-[acyl-carrier protein] + NADH + H+ (R04429, EC 1.3.1.9). Catalysed by enoyl-[acyl-carrier protein] reductase / trans-2-enoyl-CoA reductase (NAD+): B0D95_07680.
5) Butyryl-[acp] + Malonyl-[acyl-carrier protein] => 3-Oxohexanoyl-[acp]. Butyryl-[acp] + Malonyl-[acyl-carrier protein] <=> 3-Oxohexanoyl-[acp] + CO2 + Acyl-carrier protein (R04952, EC 2.3.1.179, 2.3.1.41). Catalysed by 3-oxoacyl-[acyl-carrier-protein] synthase I: B0D95_12360, B0D95_14480, B0D95_17540, B0D95_18240; 3-oxoacyl-[acyl-carrier-protein] synthase II: B0D95_00720, B0D95_03905, B0D95_12295.
6) 3-Oxohexanoyl-[acp] <=> (3R)-3-Hydroxyhexanoyl-[acyl-carrier protein]. (3R)-3-Hydroxyhexanoyl-[acyl-carrier protein] + NADP+ <=> 3-Oxohexanoyl-[acp] + NADPH + H+ (R04953, EC 1.1.1.100). Catalysed by 3-oxoacyl-[acyl-carrier protein] reductase: B0D95_02105, fabG, B0D95_12305.
7) (3R)-3-Hydroxyhexanoyl-[acyl-carrier protein] <=> trans-Hex-2-enoyl-[acp]. (3R)-3-Hydroxyhexanoyl-[acyl-carrier protein] <=> trans-Hex-2-enoyl-[acp] + H2O (R04954, EC 4.2.1.59). Catalysed by 3-hydroxyacyl-[acyl-carrier protein] dehydratase / trans-2-decenoyl-[acyl-carrier protein] isomerase: B0D95_18245; 3-hydroxyacyl-[acyl-carrier-protein] dehydratase: B0D95_01700.
8) trans-Hex-2-enoyl-[acp] <=> Hexanoyl-[acp]. Hexanoyl-[acp] + NAD+ <=> trans-Hex-2-enoyl-[acp] + NADH + H+ (R04955, EC 1.3.1.9). Catalysed by enoyl-[acyl-carrier protein] reductase / trans-2-enoyl-CoA reductase (NAD+): B0D95_07680.
9) Hexanoyl-[acp] + Malonyl-[acyl-carrier protein] => 3-Oxooctanoyl-[acp]. Hexanoyl-[acp] + Malonyl-[acyl-carrier protein] <=> 3-Oxooctanoyl-[acp] + CO2 + Acyl-carrier protein (R04957, EC 2.3.1.179, 2.3.1.41). Catalysed by 3-oxoacyl-[acyl-carrier-protein] synthase I: B0D95_12360, B0D95_14480, B0D95_17540, B0D95_18240; 3-oxoacyl-[acyl-carrier-protein] synthase II: B0D95_00720, B0D95_03905, B0D95_12295.
10) 3-Oxooctanoyl-[acp] <=> (3R)-3-Hydroxyoctanoyl-[acyl-carrier protein]. (3R)-3-Hydroxyoctanoyl-[acyl-carrier protein] + NADP+ <=> 3-Oxooctanoyl-[acp] + NADPH + H+ (R04536, EC 1.1.1.100). Catalysed by 3-oxoacyl-[acyl-carrier protein] reductase: B0D95_02105, fabG, B0D95_12305.
11) (3R)-3-Hydroxyoctanoyl-[acyl-carrier protein] <=> trans-Oct-2-enoyl-[acp]. (3R)-3-Hydroxyoctanoyl-[acyl-carrier protein] <=> trans-Oct-2-enoyl-[acp] + H2O (R04537, EC 4.2.1.59). Catalysed by 3-hydroxyacyl-[acyl-carrier protein] dehydratase / trans-2-decenoyl-[acyl-carrier protein] isomerase: B0D95_18245; 3-hydroxyacyl-[acyl-carrier-protein] dehydratase: B0D95_01700.
12) trans-Oct-2-enoyl-[acp] <=> Octanoyl-[acp]. Octanoyl-[acp] + NAD+ <=> trans-Oct-2-enoyl-[acp] + NADH + H+ (R04958, EC 1.3.1.9). Catalysed by enoyl-[acyl-carrier protein] reductase / trans-2-enoyl-CoA reductase (NAD+): B0D95_07680.
13) Octanoyl-[acp] + Malonyl-[acyl-carrier protein] => 3-Oxodecanoyl-[acp]. Octanoyl-[acp] + Malonyl-[acyl-carrier protein] <=> 3-Oxodecanoyl-[acp] + CO2 + Acyl-carrier protein (R04960, EC 2.3.1.179, 2.3.1.41). Catalysed by 3-oxoacyl-[acyl-carrier-protein] synthase I: B0D95_12360, B0D95_14480, B0D95_17540, B0D95_18240; 3-oxoacyl-[acyl-carrier-protein] synthase II: B0D95_00720, B0D95_03905, B0D95_12295.
14) 3-Oxodecanoyl-[acp] <=> (3R)-3-Hydroxydecanoyl-[acyl-carrier protein]. (3R)-3-Hydroxydecanoyl-[acyl-carrier protein] + NADP+ <=> 3-Oxodecanoyl-[acp] + NADPH (R04534, EC 1.1.1.100). Catalysed by 3-oxoacyl-[acyl-carrier protein] reductase: B0D95_02105, fabG, B0D95_12305.
15) (3R)-3-Hydroxydecanoyl-[acyl-carrier protein] <=> trans-Dec-2-enoyl-[acp]. (3R)-3-Hydroxydecanoyl-[acyl-carrier protein] <=> trans-Dec-2-enoyl-[acp] + H2O (R04535, EC 4.2.1.59). Catalysed by 3-hydroxyacyl-[acyl-carrier protein] dehydratase / trans-2-decenoyl-[acyl-carrier protein] isomerase: B0D95_18245; 3-hydroxyacyl-[acyl-carrier-protein] dehydratase: B0D95_01700.
16) trans-Dec-2-enoyl-[acp] <=> Decanoyl-[acp]. Decanoyl-[acp] + NAD+ <=> trans-Dec-2-enoyl-[acp] + NADH + H+ (R04961, EC 1.3.1.9). Catalysed by enoyl-[acyl-carrier protein] reductase / trans-2-enoyl-CoA reductase (NAD+): B0D95_07680.
17) Decanoyl-[acp] + Malonyl-[acyl-carrier protein] => 3-Oxododecanoyl-[acp]. Decanoyl-[acp] + Malonyl-[acyl-carrier protein] <=> 3-Oxododecanoyl-[acp] + CO2 + Acyl-carrier protein (R04963, EC 2.3.1.179, 2.3.1.41). Catalysed by 3-oxoacyl-[acyl-carrier-protein] synthase I: B0D95_12360, B0D95_14480, B0D95_17540, B0D95_18240; 3-oxoacyl-[acyl-carrier-protein] synthase II: B0D95_00720, B0D95_03905, B0D95_12295.
18) 3-Oxododecanoyl-[acp] <=> (3R)-3-Hydroxydodecanoyl-[acyl-carrier protein]. (3R)-3-Hydroxydodecanoyl-[acyl-carrier protein] + NADP+ <=> 3-Oxododecanoyl-[acp] + NADPH + H+ (R04964, EC 1.1.1.100). Catalysed by 3-oxoacyl-[acyl-carrier protein] reductase: B0D95_02105, fabG, B0D95_12305.
19) (3R)-3-Hydroxydodecanoyl-[acyl-carrier protein] <=> trans-Dodec-2-enoyl-[acp]. (3R)-3-Hydroxydodecanoyl-[acyl-carrier protein] <=> trans-Dodec-2-enoyl-[acp] + H2O (R04965, EC 4.2.1.59). Catalysed by 3-hydroxyacyl-[acyl-carrier protein] dehydratase / trans-2-decenoyl-[acyl-carrier protein] isomerase: B0D95_18245; 3-hydroxyacyl-[acyl-carrier-protein] dehydratase: B0D95_01700.
20) trans-Dodec-2-enoyl-[acp] <=> Dodecanoyl-[acyl-carrier protein]. Dodecanoyl-[acyl-carrier protein] + NAD+ <=> trans-Dodec-2-enoyl-[acp] + NADH + H+ (R04724, EC 1.3.1.9). Catalysed by enoyl-[acyl-carrier protein] reductase / trans-2-enoyl-CoA reductase (NAD+): B0D95_07680.
21) Dodecanoyl-[acyl-carrier protein] + Malonyl-[acyl-carrier protein] => 3-Oxotetradecanoyl-[acp]. Dodecanoyl-[acyl-carrier protein] + Malonyl-[acyl-carrier protein] <=> 3-Oxotetradecanoyl-[acp] + CO2 + Acyl-carrier protein (R04726, EC 2.3.1.179, 2.3.1.41). Catalysed by 3-oxoacyl-[acyl-carrier-protein] synthase I: B0D95_12360, B0D95_14480, B0D95_17540, B0D95_18240; 3-oxoacyl-[acyl-carrier-protein] synthase II: B0D95_00720, B0D95_03905, B0D95_12295.
22) 3-Oxotetradecanoyl-[acp] <=> (3R)-3-Hydroxytetradecanoyl-[acyl-carrier protein]. (3R)-3-Hydroxytetradecanoyl-[acyl-carrier protein] + NADP+ <=> 3-Oxotetradecanoyl-[acp] + NADPH + H+ (R04566, EC 1.1.1.100). Catalysed by 3-oxoacyl-[acyl-carrier protein] reductase: B0D95_02105, fabG, B0D95_12305.
23) (3R)-3-Hydroxytetradecanoyl-[acyl-carrier protein] <=> trans-Tetradec-2-enoyl-[acp]. (3R)-3-Hydroxytetradecanoyl-[acyl-carrier protein] <=> trans-Tetradec-2-enoyl-[acp] + H2O (R04568, EC 4.2.1.59). Catalysed by 3-hydroxyacyl-[acyl-carrier protein] dehydratase / trans-2-decenoyl-[acyl-carrier protein] isomerase: B0D95_18245; 3-hydroxyacyl-[acyl-carrier-protein] dehydratase: B0D95_01700.
24) trans-Tetradec-2-enoyl-[acp] <=> Tetradecanoyl-[acp]. Tetradecanoyl-[acp] + NAD+ <=> trans-Tetradec-2-enoyl-[acp] + NADH + H+ (R04966, EC 1.3.1.9). Catalysed by enoyl-[acyl-carrier protein] reductase / trans-2-enoyl-CoA reductase (NAD+): B0D95_07680.
25) Tetradecanoyl-[acp] + Malonyl-[acyl-carrier protein] => 3-Oxohexadecanoyl-[acp]. Tetradecanoyl-[acp] + Malonyl-[acyl-carrier protein] <=> 3-Oxohexadecanoyl-[acp] + CO2 + Acyl-carrier protein (R04968, EC 2.3.1.179, 2.3.1.41). Catalysed by 3-oxoacyl-[acyl-carrier-protein] synthase I: B0D95_12360, B0D95_14480, B0D95_17540, B0D95_18240; 3-oxoacyl-[acyl-carrier-protein] synthase II: B0D95_00720, B0D95_03905, B0D95_12295.
26) 3-Oxohexadecanoyl-[acp] <=> (3R)-3-Hydroxypalmitoyl-[acyl-carrier protein]. (3R)-3-Hydroxypalmitoyl-[acyl-carrier protein] + NADP+ <=> 3-Oxohexadecanoyl-[acp] + NADPH + H+ (R04543, EC 1.1.1.100). Catalysed by 3-oxoacyl-[acyl-carrier protein] reductase: B0D95_02105, fabG, B0D95_12305.
27) (3R)-3-Hydroxypalmitoyl-[acyl-carrier protein] <=> trans-Hexadec-2-enoyl-[acp]. (3R)-3-Hydroxypalmitoyl-[acyl-carrier protein] <=> trans-Hexadec-2-enoyl-[acp] + H2O (R04544, EC 4.2.1.59). Catalysed by 3-hydroxyacyl-[acyl-carrier protein] dehydratase / trans-2-decenoyl-[acyl-carrier protein] isomerase: B0D95_18245; 3-hydroxyacyl-[acyl-carrier-protein] dehydratase: B0D95_01700.
28) trans-Hexadec-2-enoyl-[acp] <=> Hexadecanoyl-[acp]. Hexadecanoyl-[acp] + NAD+ <=> trans-Hexadec-2-enoyl-[acp] + NADH + H+ (R04969, EC 1.3.1.9). Catalysed by enoyl-[acyl-carrier protein] reductase / trans-2-enoyl-CoA reductase (NAD+): B0D95_07680.

Reaction sequence 2 (genes listed for only part of it)
1) Acetyl-CoA <=> Malonyl-CoA. ATP + Acetyl-CoA + HCO3- <=> ADP + Orthophosphate + Malonyl-CoA (R00742, EC 6.4.1.2). Catalysed by acetyl-CoA carboxylase, biotin carboxylase subunit: B0D95_01345; acetyl-CoA carboxylase carboxyl transferase subunit alpha: B0D95_01730; acetyl-CoA carboxylase carboxyl transferase subunit beta: B0D95_06450; acetyl-CoA carboxylase biotin carboxyl carrier protein: B0D95_01350.
2) Malonyl-CoA => Malonyl-[acyl-carrier protein]. Malonyl-CoA + Acyl-carrier protein <=> CoA + Malonyl-[acyl-carrier protein] (R01626, EC 2.3.1.39). Catalysed by [acyl-carrier-protein] S-malonyltransferase: B0D95_03890.
3) From the substrate of step 1: Acetyl-CoA => Acetyl-[acyl-carrier protein]. Reaction R01624. No gene is listed for this step.
4) Acetyl-[acyl-carrier protein] + Malonyl-[acyl-carrier protein] => Acetoacetyl-[acp]. Reaction R04355 (B0D95_12360, B0D95_14480, B0D95_17540, B0D95_18240, B0D95_00720, B0D95_03905, B0D95_12295), as in step 1 of reaction sequence 1.
* Alternative to steps 3-4: Acetyl-CoA + Malonyl-[acyl-carrier protein] => Acetoacetyl-[acp]. Acetyl-CoA + Malonyl-[acyl-carrier protein] <=> Acetoacetyl-[acp] + CoA + CO2 (R10707, EC 2.3.1.180). Catalysed by 3-oxoacyl-[acyl-carrier-protein] synthase III: B0D95_17780; acetoacetyl-[acyl-carrier protein] synthase: B0D95_07445.

Further reactions
* Hexadecanoic acid => Palmitoyl-CoA. ATP + Hexadecanoic acid + CoA <=> AMP + Palmitoyl-CoA + Diphosphate (R01280, EC 6.2.1.3). Catalysed by long-chain-fatty-acid---CoA ligase: B0D95_07885, B0D95_19155.
* Acyl-[acyl-carrier protein] + Malonyl-[acyl-carrier protein] => 3-Oxoacyl-[acyl-carrier protein]. Acyl-[acyl-carrier protein] + Malonyl-[acyl-carrier protein] <=> 3-Oxoacyl-[acyl-carrier protein] + CO2 + Acyl-carrier protein (R02768, EC 2.3.1.179, 2.3.1.41). Catalysed by 3-oxoacyl-[acyl-carrier-protein] synthase I: B0D95_12360, B0D95_14480, B0D95_17540, B0D95_18240; 3-oxoacyl-[acyl-carrier-protein] synthase II: B0D95_00720, B0D95_03905, B0D95_12295.
* 3-Oxoacyl-[acyl-carrier protein] <=> (3R)-3-Hydroxyacyl-[acyl-carrier protein]. (3R)-3-Hydroxyacyl-[acyl-carrier protein] + NADP+ <=> 3-Oxoacyl-[acyl-carrier protein] + NADPH + H+ (R02767, EC 1.1.1.100). Catalysed by 3-oxoacyl-[acyl-carrier protein] reductase: B0D95_02105, fabG, B0D95_12305.
* (3R)-3-Hydroxyacyl-[acyl-carrier protein] <=> trans-2,3-Dehydroacyl-[acyl-carrier protein]. (3R)-3-Hydroxyacyl-[acyl-carrier protein] <=> trans-2,3-Dehydroacyl-[acyl-carrier protein] + H2O (R10208, EC 4.2.1.59). Catalysed by 3-hydroxyacyl-[acyl-carrier protein] dehydratase / trans-2-decenoyl-[acyl-carrier protein] isomerase: B0D95_18245; 3-hydroxyacyl-[acyl-carrier-protein] dehydratase: B0D95_01700.
* trans-2,3-Dehydroacyl-[acyl-carrier protein] <=> Acyl-[acyl-carrier protein]. Acyl-[acyl-carrier protein] + NAD+ <=> trans-2,3-Dehydroacyl-[acyl-carrier protein] + NADH + H+ (R01403, EC 1.3.1.9). Catalysed by enoyl-[acyl-carrier protein] reductase / trans-2-enoyl-CoA reductase (NAD+): B0D95_07680.
* Hexadecanoyl-[acp] + Malonyl-[acyl-carrier protein] => 3-Oxostearoyl-[acp]. Hexadecanoyl-[acp] + Malonyl-[acyl-carrier protein] <=> 3-Oxostearoyl-[acp] + Acyl-carrier protein + CO2 (R07762, EC 2.3.1.179, 2.3.1.41). Catalysed by 3-oxoacyl-[acyl-carrier-protein] synthase I: B0D95_12360, B0D95_14480, B0D95_17540, B0D95_18240; 3-oxoacyl-[acyl-carrier-protein] synthase II: B0D95_00720, B0D95_03905, B0D95_12295.
* 3-Oxostearoyl-[acp] <=> (3R)-3-Hydroxyoctadecanoyl-[acyl-carrier protein]. 3-Oxostearoyl-[acp] + NADPH + H+ <=> (3R)-3-Hydroxyoctadecanoyl-[acyl-carrier protein] + NADP+ (R07763, EC 1.1.1.100). Catalysed by 3-oxoacyl-[acyl-carrier protein] reductase: B0D95_02105, fabG, B0D95_12305.
* (3R)-3-Hydroxyoctadecanoyl-[acyl-carrier protein] <=> (2E)-Octadecenoyl-[acp]. (3R)-3-Hydroxyoctadecanoyl-[acyl-carrier protein] <=> (2E)-Octadecenoyl-[acp] + H2O (R07764, EC 2.3.1.-, 4.2.1.-). Catalysed by 3-hydroxyacyl-[acyl-carrier-protein] dehydratase: B0D95_01700.
* trans-Dec-2-enoyl-[acp] <=> cis-Dec-3-enoyl-[acp] (R07639, EC 5.3.3.14). Catalysed by 3-hydroxyacyl-[acyl-carrier protein] dehydratase / trans-2-decenoyl-[acyl-carrier protein] isomerase: B0D95_18245.
* Long-chain fatty acid => Long-chain acyl-CoA. ATP + Long-chain fatty acid + CoA <=> AMP + Diphosphate + Long-chain acyl-CoA (R00390, EC 6.2.1.3). Catalysed by long-chain-fatty-acid---CoA ligase: B0D95_07885, B0D95_19155.

Other genes on the map
* B0D95_03900: acyl carrier protein [K02078]
* B0D95_12325: acyl carrier protein [K02078]
* B0D95_12340: acyl carrier protein [K02078]
* B0D95_12530: hypothetical protein [K02078]

Compounds on the reference map, across all species
Acetyl-CoA; Malonyl-CoA; Palmitoyl-CoA; Acyl-[acyl-carrier protein]; Acyl-carrier protein; Hexadecanoic acid; Malonate; Long-chain fatty acid; 3-Oxoacyl-[acyl-carrier protein]; trans-2,3-Dehydroacyl-[acyl-carrier protein]; (9Z)-Octadecenoic acid; Oleoyl-[acyl-carrier protein]; Malonyl-[acyl-carrier protein]; (3R)-3-Hydroxyacyl-[acyl-carrier protein]; Octadecanoic acid; Decanoic acid; Dodecanoic acid; Long-chain acyl-CoA; Acetyl-[acyl-carrier protein]; Octadecanoyl-[acyl-carrier protein]; cis-Dec-3-enoyl-[acp]; But-2-enoyl-[acyl-carrier protein]; (3R)-3-Hydroxybutanoyl-[acyl-carrier protein]; (3R)-3-Hydroxydecanoyl-[acyl-carrier protein]; (3R)-3-Hydroxyoctanoyl-[acyl-carrier protein]; (3R)-3-Hydroxypalmitoyl-[acyl-carrier protein]; (3R)-3-Hydroxytetradecanoyl-[acyl-carrier protein]; Dodecanoyl-[acyl-carrier protein]; Acetoacetyl-[acp]; Butyryl-[acp]; 3-Oxohexanoyl-[acp]; (3R)-3-Hydroxyhexanoyl-[acyl-carrier protein]; trans-Hex-2-enoyl-[acp]; Hexanoyl-[acp]; 3-Oxooctanoyl-[acp]; trans-Oct-2-enoyl-[acp]; Octanoyl-[acp]; 3-Oxodecanoyl-[acp]; trans-Dec-2-enoyl-[acp]; Decanoyl-[acp]; 3-Oxododecanoyl-[acp]; (3R)-3-Hydroxydodecanoyl-[acyl-carrier protein]; trans-Dodec-2-enoyl-[acp]; 3-Oxotetradecanoyl-[acp]; trans-Tetradec-2-enoyl-[acp]; Tetradecanoyl-[acp]; 3-Oxohexadecanoyl-[acp]; trans-Hexadec-2-enoyl-[acp]; Hexadecanoyl-[acp]; Octanoic acid; Tetradecanoic acid; (9Z)-Hexadecenoic acid; 3-Oxostearoyl-[acp]; (3R)-3-Hydroxyoctadecanoyl-[acyl-carrier protein]; (2E)-Octadecenoyl-[acp]; Hexadecenoyl-[acyl-carrier protein]; Long-chain acyl-[acyl-carrier protein]; n-7 Unsaturated acyl-[acyl-carrier protein]

Name of this pathway: Fatty acid biosynthesis - Cellvibrio sp. PSBB023
KEGG pathway ceb00061
Class: Metabolism > Lipid metabolism

Modules complete in this genome
* beta-Oxidation, acyl-CoA synthesis (M00086)
* Fatty acid biosynthesis, initiation (M00082)
* Fatty acid biosynthesis, elongation (M00083)

Related pathways
* Citrate cycle (TCA cycle); Fatty acid degradation; beta-Alanine metabolism; Glycerolipid metabolism; Glycerophospholipid metabolism; Pyruvate metabolism; Lipoic acid metabolism
